De Novo Triacylglycerol Biosynthesis TG(8:0/22:0/i-19:0) (PW147478)

Organism: Mus musculus
Category: Metabolic
Propagated by homology from PW038253

Summary
A triglyceride (TG, triacylglycerol, TAG, or triacylglyceride) is an ester derived from glycerol and three fatty acids. Triglycerides are the main constituents of body fat in humans and other animals, as well as vegetable fat. They are also present in the blood to enable the bidirectional transference of adipose fat and blood glucose from the liver, and are a major component of human skin oils. (Wikipedia) De novo biosynthesis of triglycerides is also known as the phosphatidic acid pathway, and it is mainly associated with the liver and adipose tissue. All membrane-localized enzymes are coloured dark green in the image. First, dihydroxyacetone phosphate (or glycerone phosphate) from glycolysis is used by the cytosolic enzyme glycerol-3-phosphate dehydrogenase [NAD(+)] to synthesize sn-glycerol 3-phosphate. Second, the mitochondrial outer membrane enzyme glycerol-3-phosphate acyltransferase esterifies an acyl-group to the sn-1 position of sn-glycerol 3-phosphate to form 1-acyl-sn-glycerol 3-phosphate (lysophosphatidic acid or LPA). The next three steps are localized to the endoplasmic reticulum membrane. The enzyme 1-acyl-sn-glycerol-3-phosphate acyltransferase converts LPA into phosphatidic acid (1,2-diacyl-sn-glycerol 3-phosphate) by esterifying an acyl-group to the sn-2 position of the glycerol backbone. Next, magnesium-dependent phosphatidate phosphatase catalyzes the conversion of phosphatidic acid into diacylglycerol. Last, the enzyme diacylglycerol O-acyltransferase synthesizes triacylglycerol from diacylglycerol and a fatty acyl-CoA.

Reactions among these elements
1. Dihydroxyacetone phosphate + NADH => Glycerol 3-phosphate + NAD; catalyst: Glycerol-3-phosphate dehydrogenase [NAD(+)], cytoplasmic (Gpd1)
2. Octanoyl-CoA + Glycerol 3-phosphate => Coenzyme A + LysoPA(8:0/0:0); catalyst: Glycerol-3-phosphate acyltransferase (Gpam)
3. LysoPA(8:0/0:0) + Docosanoyl-CoA => Coenzyme A + PA(8:0/22:0); catalyst: 1-Acyl-sn-glycerol-3-phosphate acyltransferase
4. PA(8:0/22:0) + Water => DG(8:0/22:0/0:0) + Phosphate; catalyst: Phosphatidate phosphatase
5. DG(8:0/22:0/0:0) + Isononadecanoyl-CoA => TG(8:0/22:0/i-19:0) + Coenzyme A; catalyst: Diacylglycerol O-acyltransferase

Proteins
Glycerol-3-phosphate dehydrogenase [NAD(+)], cytoplasmic (Gpd1, P13707)

Metabolites
Coenzyme A; DG(8:0/22:0/0:0); Dihydroxyacetone phosphate; Docosanoyl-CoA; Glycerol 3-phosphate; Hydrogen Ion; Isononadecanoyl-CoA; LysoPA(8:0/0:0); NAD; NADH; Octanoyl-CoA; PA(8:0/22:0); Phosphate; TG(8:0/22:0/i-19:0); Water